R_gnavus (DriesClose/Validation-PaRMMoSaHN): bacterial bioluminescence
Organism: an organism or community that the file does not name
20 reactions and 2 genes.

reaction | equation | compartment | EC | gene rule | PMID
Palmitoyl-CoA hydrolase | H2O + Palmitoyl-CoA → H+ + CoA + Palmitate | cytosol | 3.1.2.2 | - | -
Dodecanoyl-[acyl-carrier-protein] hydrolase | H2O + Dodecanoyl-ACP → H+ + ACP + ddca | cytosol | 3.1.2.21 | BPNJPA_05300 or BPNJPA_12740 | -
fatty-acyl-ACP hydrolase | H2O + Decanoyl-ACP → H+ + ACP + Decanoate | cytosol | 3.1.2.14 | - | -
fatty-acyl-ACP hydrolase | H2O + Myristoyl-ACP → H+ + ACP + Myristic acid | cytosol | 3.1.2.14 | - | -
fatty-acyl-ACP hydrolase | H2O + Octanoyl-ACP → H+ + ACP + octanoate | cytosol | 3.1.2.14 | - | -
decanoyl-CoA hydrolase | H2O + Decanoyl-CoA → H+ + CoA + Decanoate | cytosol | 3.1.2.2 | - | -
lauroyl-CoA hydrolase | H2O + Lauroyl-CoA → H+ + CoA + ddca | cytosol | 3.1.2.2 | - | -
myristoyl-CoA hydrolase | H2O + Myristoyl-CoA → H+ + CoA + Myristic acid | cytosol | 3.1.2.2 | - | -
Stearoyl-CoA hydrolase | H2O + strcoa → H+ + CoA + ocdca | cytosol | 3.1.2.2 | - | -
fatty-acyl-ACP hydrolase | H2O + Octadecanoyl-ACP → H+ + ACP + ocdca | cytosol | 3.1.2.14 | - | -
Icosanoyl-CoA hydrolase | H2O + Icosanoyl-CoA → 2 H+ + CoA + Arachidic acid | cytosol | 3.1.2.2 | - | -
Oleoyl-CoA hydrolase | H2O + Oleoyl-CoA → H+ + CoA + Oleate | cytosol | 3.1.2.2 | - | -
Linoleoyl-CoA hydrolase | H2O + Linoleoyl-CoA → 2 H+ + CoA + Linoleate | cytosol | 3.1.2.2 | - | -
rxn11713 | H2O + alpha-Linolenoyl-CoA → 2 H+ + CoA + Linolenate | cytosol | 3.1.2.2 | - | -
rxn11714 | H2O + (5Z,8Z,11Z,14Z,17Z)-Icosapentaenoyl-CoA → 2 H+ + CoA + Eicosapentaenoic acid | cytosol | 3.1.2.2 | - | -
rxn11715 | H2O + (4Z,7Z,10Z,13Z,16Z,19Z)-Docosahexaenoyl-CoA → 2 H+ + CoA + Docosahexaenoic acid | cytosol | 3.1.2.2 | - | -
rxn11716 | H2O + gamma-Linolenoyl-CoA → 2 H+ + CoA + Gamolenic acid | cytosol | 3.1.2.2 | - | -
rxn11717 | H2O + 8,11,14-Icosatrienoyl-CoA → 2 H+ + CoA + 8,11,14-Icosatrienoate | cytosol | 3.1.2.2 | - | -
rxn11718 | H2O + Arachidonyl-CoA → 2 H+ + CoA + Arachidonate | cytosol | 3.1.2.2 | - | -
RXN-9548 | H2O + Stearoyl-[acyl-carrier protein] → H+ + ACP + ocdca | cytosol | 3.1.2.14 | - | -

Genes: BPNJPA_05300, BPNJPA_12740